Thiamine metabolism in Sulfolobus solfataricus (strain ATCC 35092 / DSM 1617 / JCM 11322 / P2)
Subsystem of Path2Models BMID000000141612, a genome-scale metabolic model of Sulfolobus solfataricus (strain ATCC 35092 / DSM 1617 / JCM 11322 / P2). It holds 9 reactions and 9 genes.
The model assigns no subsystems; reactions are grouped by the KEGG pathway of their KEGG reaction, so a group may be only a fragment of its pathway. Arrows are two-way because the pipeline did not curate directions.

1. Thiamin hydrolase (MNXR59331_i), EC 3.5.99.2
   H2O + Thiamine ⇌ H(+) + 4-amino-5-hydroxymethyl-2-methylpyrimidine + 5-(2-hydroxyethyl)-4-methylthiazole  (intracellular)
   Genes: tenA

2. R03472 (MNXR15334_i)
   4-amino-5-hydroxymethyl-2-methylpyrimidine ⇌ 5-amino-1-(5-phosphonato-D-ribosyl)imidazol-3-ium  (intracellular)
   Genes: thiC or thiC

3. ATP:4-amino-5-hydroxymethyl-2-methylpyrimidine 5-phosphotransferase (MNXR2985_i), EC 2.7.1.49
   H(+) + ADP + 4-amino-2-methyl-5-phosphonatomethylpyrimidine(2-) ⇌ ATP + 4-amino-5-hydroxymethyl-2-methylpyrimidine  (intracellular)
   Genes: thiD or MetaCyc_GCH2_2226_MONOMER

4. ATP:4-methyl-5-(2-hydroxyethyl)-thiazole 2-phosphotransferase (MNXR2946_i), EC 2.7.1.50
   H(+) + ADP + 4-methyl-5-(2-phosphonatooxyethyl)thiazole(2-) ⇌ ATP + 5-(2-hydroxyethyl)-4-methylthiazole  (intracellular)

5. R07461 (MNXR17315_i)
   [Enzyme]-S-sulfanylcysteine + C15813 ⇌ C15814  (intracellular)
   Genes: thiI

6. ATP:4-amino-2-methyl-5-phosphomethylpyrimidine phosphotransferase (MNXR55840_i), EC 2.7.4.7
   2-Methyl-4-amino-5-hydroxymethylpyrimidine diphosphate + ADP ⇌ ATP + 4-amino-2-methyl-5-phosphonatomethylpyrimidine(2-)  (intracellular)
   Genes: thiD or MetaCyc_GCH2_2_MONOMER or MetaCyc_GCH2_2226_MONOMER

7. 2-methyl-4-amino-5-hydroxymethylpyrimidine-diphosphate:4-methyl-5-(2-phosphoethyl)-thiazole 2-methyl-4-aminopyridine-5-methenyltransferase (MNXR55960_i), EC 2.5.1.3
   H(+) + 2-Methyl-4-amino-5-hydroxymethylpyrimidine diphosphate + 4-methyl-5-(2-phosphonatooxyethyl)thiazole(2-) ⇌ diphosphate(3-) + thiamine(1+) monophosphate(2-)  (intracellular)
   Genes: MetaCyc_GCH2_2226_MONOMER

8. Thiamin diphosphate phosphohydrolase (MNXR55934_i), EC 3.6.1.15
   H2O + Thiamine diphosphate ⇌ H(+) + thiamine(1+) monophosphate(2-) + phosphate  (intracellular)
   Genes: SSO_RS10600 or SSO_RS01180

9. ATP:thiamin-phosphate phosphotransferase (MNXR55959_i), EC 2.7.4.16
   ATP + thiamine(1+) monophosphate(2-) ⇌ ADP + Thiamine diphosphate  (intracellular)
   Genes: SSO_RS01180 or SSO_RS10600 or MetaCyc_GCH2_226_MONOMER